Phenylalanine Metabolism in Klebsiella pneumoniae strain iKP_SK1193
Subsystem of iYL1228 strain model iKP_SK1193, a genome-scale metabolic model of Klebsiella pneumoniae strain iKP_SK1193. It holds 3 reactions and 10 genes.

- 1,2-Dihydroxy-1,2-dihydrophenylacetyl-CoA + CoA + 2 H2O => (3S)-3-Hydroxyadipyl-CoA + Acetyl-CoA + Hydrogen + H+ in the cytosol. 1,2-Dihydroxy-1,2-dihydrophenylacetyl-CoA Hydratase/Isomerase/Ketothiolase complex, encoded by KPSK_03143 and KPSK_03133 and KPSK_03140.
- (3S)-3-Hydroxyadipyl-CoA => Hydrogen + 3-Oxoadipyl-CoA in the cytosol. 3-hydroxyadipyl-CoA dehydrogenase, encoded by KPSK_03141 and KPSK_03139.
- Hydrogen + O2 + Phenylacetyl-CoA => 1,2-Dihydroxy-1,2-dihydrophenylacetyl-CoA in the cytosol. Phenylacetyl-CoA oxygenase/reductase, encoded by KPSK_03136 and KPSK_03138 and KPSK_03135 and KPSK_03137 and KPSK_03134.

Genes: KPSK_03143, KPSK_03133, KPSK_03140, KPSK_03141, KPSK_03139, KPSK_03136, KPSK_03138, KPSK_03135, KPSK_03137, KPSK_03134